Pathway: Aminoacyl-tRNA biosynthesis - Enterobacter sp. SGAir0187
KEGG pathway lni00970
Organism: Enterobacter sp. SGAir0187 (Prokaryotes > Bacteria > Enterobacteria > Enterobacter)
Projected from a reference pathway through KEGG orthologs, so not all of it need apply to this organism.
Class: Genetic Information Processing > Translation

Reactions
L-Tyrosine => L-Tyrosyl-tRNA(Tyr). ATP + L-Tyrosine + tRNA(Tyr) <=> AMP + Diphosphate + L-Tyrosyl-tRNA(Tyr) (R02918, EC 6.1.1.1). Catalysed by tyrosyl-tRNA synthetase: CWR52_02460.
L-Alanine => L-Alanyl-tRNA. ATP + L-Alanine + tRNA(Ala) <=> AMP + Diphosphate + L-Alanyl-tRNA (R03038, EC 6.1.1.7). Catalysed by alanyl-tRNA synthetase: CWR52_17560.
L-Arginine => L-Arginyl-tRNA(Arg). ATP + L-Arginine + tRNA(Arg) <=> AMP + Diphosphate + L-Arginyl-tRNA(Arg) (R03646, EC 6.1.1.19). Catalysed by arginyl-tRNA synthetase: CWR52_21420.
L-Asparagine => L-Asparaginyl-tRNA(Asn). ATP + L-Asparagine + tRNA(Asn) <=> AMP + Diphosphate + L-Asparaginyl-tRNA(Asn) (R03648, EC 6.1.1.22). Catalysed by asparaginyl-tRNA synthetase: CWR52_04625.
L-Cysteine => L-Cysteinyl-tRNA(Cys). ATP + L-Cysteine + tRNA(Cys) <=> AMP + Diphosphate + L-Cysteinyl-tRNA(Cys) (R03650, EC 6.1.1.16). Catalysed by cysteinyl-tRNA synthetase: cysS (CWR52_06850).
L-Glutamine => Glutaminyl-tRNA. ATP + L-Glutamine + tRNA(Gln) <=> AMP + Diphosphate + Glutaminyl-tRNA (R03652, EC 6.1.1.18). Catalysed by glutaminyl-tRNA synthetase: glnS (CWR52_06010).
Glycine => Glycyl-tRNA(Gly). ATP + Glycine + tRNA(Gly) <=> AMP + Diphosphate + Glycyl-tRNA(Gly) (R03654, EC 6.1.1.14). Catalysed by glycyl-tRNA synthetase alpha chain: glyQ (CWR52_11670); glycyl-tRNA synthetase beta chain: CWR52_11665.
L-Histidine => L-Histidyl-tRNA(His). ATP + L-Histidine + tRNA(His) <=> AMP + Diphosphate + L-Histidyl-tRNA(His) (R03655, EC 6.1.1.21). Catalysed by histidyl-tRNA synthetase: CWR52_18455.
L-Isoleucine => L-Isoleucyl-tRNA(Ile). ATP + L-Isoleucine + tRNA(Ile) <=> AMP + Diphosphate + L-Isoleucyl-tRNA(Ile) (R03656, EC 6.1.1.5). Catalysed by isoleucyl-tRNA synthetase: CWR52_08825.
L-Leucine => L-Leucyl-tRNA. ATP + L-Leucine + tRNA(Leu) <=> AMP + Diphosphate + L-Leucyl-tRNA (R03657, EC 6.1.1.4). Catalysed by leucyl-tRNA synthetase: leuS (CWR52_06145).
L-Lysine => L-Lysyl-tRNA. ATP + L-Lysine + tRNA(Lys) <=> AMP + Diphosphate + L-Lysyl-tRNA (R03658, EC 6.1.1.6). Catalysed by lysyl-tRNA synthetase, class II: lysS (CWR52_16745).
L-Methionine => L-Methionyl-tRNA. ATP + L-Methionine + tRNA(Met) <=> AMP + Diphosphate + L-Methionyl-tRNA (R03659, EC 6.1.1.10). Catalysed by methionyl-tRNA synthetase: CWR52_20135.
L-Methionyl-tRNA + 10-Formyltetrahydrofolate <=> Tetrahydrofolate + N-Formylmethionyl-tRNA (R03940, EC 2.1.2.9). Catalysed by methionyl-tRNA formyltransferase: CWR52_14655.
L-Phenylalanine => L-Phenylalanyl-tRNA(Phe). ATP + L-Phenylalanine + tRNA(Phe) <=> AMP + Diphosphate + L-Phenylalanyl-tRNA(Phe) (R03660, EC 6.1.1.20). Catalysed by phenylalanyl-tRNA synthetase alpha chain: CWR52_03015; phenylalanyl-tRNA synthetase beta chain: CWR52_03010.
L-Proline => L-Prolyl-tRNA(Pro). ATP + L-Proline + tRNA(Pro) <=> AMP + Diphosphate + L-Prolyl-tRNA(Pro) (R03661, EC 6.1.1.15). Catalysed by prolyl-tRNA synthetase: proS (CWR52_08000).
L-Serine => L-Seryl-tRNA(Ser). ATP + L-Serine + tRNA(Ser) <=> AMP + Diphosphate + L-Seryl-tRNA(Ser) (R03662, EC 6.1.1.11). Catalysed by seryl-tRNA synthetase: CWR52_04795.
L-Threonine => L-Threonyl-tRNA(Thr). ATP + L-Threonine + tRNA(Thr) <=> AMP + Diphosphate + L-Threonyl-tRNA(Thr) (R03663, EC 6.1.1.3). Catalysed by threonyl-tRNA synthetase: thrS (CWR52_03035).
L-Tryptophan => L-Tryptophanyl-tRNA(Trp). ATP + L-Tryptophan + tRNA(Trp) <=> AMP + Diphosphate + L-Tryptophanyl-tRNA(Trp) (R03664, EC 6.1.1.2). Catalysed by tryptophanyl-tRNA synthetase: trpS (CWR52_09495), trpS (CWR52_14260).
L-Valine => L-Valyl-tRNA(Val). ATP + L-Valine + tRNA(Val) <=> AMP + Diphosphate + L-Valyl-tRNA(Val) (R03665, EC 6.1.1.9). Catalysed by valyl-tRNA synthetase: CWR52_15060.
L-Aspartate => L-Aspartyl-tRNA(Asp). tRNA(Asp) + L-Aspartate + ATP <=> L-Aspartyl-tRNA(Asp) + Diphosphate + AMP (R05577, EC 6.1.1.12). Catalysed by aspartyl-tRNA synthetase: aspS (CWR52_21465).
L-Glutamate => L-Glutamyl-tRNA(Glu). tRNA(Glu) + L-Glutamate + ATP <=> L-Glutamyl-tRNA(Glu) + Diphosphate + AMP (R05578, EC 6.1.1.17). Catalysed by glutamyl-tRNA synthetase: CWR52_19040.
L-Serine => L-Seryl-tRNA(Sec). ATP + L-Serine + tRNA(Sec) <=> AMP + Diphosphate + L-Seryl-tRNA(Sec) (R08218, EC 6.1.1.11). Catalysed by seryl-tRNA synthetase: CWR52_04795.
L-Seryl-tRNA(Sec) => L-Selenocysteinyl-tRNA(Sec). L-Seryl-tRNA(Sec) + Selenophosphoric acid <=> L-Selenocysteinyl-tRNA(Sec) + Orthophosphate (R08219, EC 2.9.1.1). Catalysed by L-seryl-tRNA(Ser) seleniumtransferase: CWR52_09850, CWR52_11840.

Other genes on the map
CWR52_07955: tRNA-Ala [K14218]
CWR52_13295: tRNA-Ala [K14218]
CWR52_13735: tRNA-Ala [K14218]
CWR52_19055: tRNA-Ala [K14218]
CWR52_19060: tRNA-Ala [K14218]
CWR52_06770: tRNA-Arg [K14219]
CWR52_13460: tRNA-Arg [K14219]
CWR52_17575: tRNA-Arg [K14219]
CWR52_17580: tRNA-Arg [K14219]
CWR52_17585: tRNA-Arg [K14219]
CWR52_17590: tRNA-Arg [K14219]
CWR52_19255: tRNA-Arg [K14219]
CWR52_20620: tRNA-Asn [K14220]
CWR52_20630: tRNA-Asn [K14220]
CWR52_20685: tRNA-Asn [K14220]
CWR52_20760: tRNA-Asn [K14220]
CWR52_07885: tRNA-Asp [K14221]
CWR52_07940: tRNA-Asp [K14221]
CWR52_13310: tRNA-Asp [K14221]
CWR52_21120: tRNA-Cys [K14222]
CWR52_06055: tRNA-Gln [K14223]
CWR52_06060: tRNA-Gln [K14223]
CWR52_06070: tRNA-Gln [K14223]
CWR52_06075: tRNA-Gln [K14223]
CWR52_10630: tRNA-Glu [K14224]
CWR52_12715: tRNA-Glu [K14224]
CWR52_14705: tRNA-Glu [K14224]
CWR52_18110: tRNA-Glu [K14224]
CWR52_10450: tRNA-Gly [K14225]
CWR52_10455: tRNA-Gly [K14225]
CWR52_10460: tRNA-Gly [K14225]
CWR52_11520: tRNA-Gly [K14225]
CWR52_16760: tRNA-Gly [K14225]
CWR52_21115: tRNA-Gly [K14225]
CWR52_13465: tRNA-His [K14226]
CWR52_07960: tRNA-Ile [K14227]
CWR52_13290: tRNA-Ile [K14227]
CWR52_13730: tRNA-Ile [K14227]
CWR52_06050: tRNA-Leu [K14228]
CWR52_09095: tRNA-Leu [K14228]
CWR52_09100: tRNA-Leu [K14228]
CWR52_09105: tRNA-Leu [K14228]
CWR52_09655: tRNA-Leu [K14228]
CWR52_13470: tRNA-Leu [K14228]
CWR52_15275: tRNA-Leu [K14228]
CWR52_21125: tRNA-Leu [K14228]
CWR52_05740: tRNA-Lys [K14229]
CWR52_05745: tRNA-Lys [K14229]
CWR52_05750: tRNA-Lys [K14229]
CWR52_05760: tRNA-Lys [K14229]
CWR52_19020: tRNA-Lys [K14229]
CWR52_06045: tRNA-Met [K14230]
CWR52_06065: tRNA-Met [K14230]
CWR52_15285: tRNA-Met [K14230]
CWR52_15920: tRNA-Met [K14230]
CWR52_17010: tRNA-Met [K14230]
CWR52_17015: tRNA-Met [K14230]
CWR52_17020: tRNA-Met [K14230]
CWR52_10610: tRNA-Phe [K14231]
CWR52_16345: tRNA-Phe [K14231]
CWR52_11570: tRNA-Pro [K14232]
CWR52_13475: tRNA-Pro [K14232]
CWR52_19790: tRNA-Pro [K14232]
CWR52_03975: tRNA-Ser [K14233]
CWR52_04000: tRNA-Ser [K14233]
CWR52_04340: tRNA-Ser [K14233]
CWR52_04380: tRNA-Ser [K14233]
CWR52_17570: tRNA-Ser [K14233]
CWR52_07745: tRNA-Thr [K14234]
CWR52_11515: tRNA-Thr [K14234]
CWR52_11530: tRNA-Thr [K14234]
CWR52_14720: tRNA-Thr [K14234]
CWR52_13315: tRNA-Trp [K14235]
CWR52_11525: tRNA-Tyr [K14236]
CWR52_22260: tRNA-Tyr [K14236]
CWR52_22265: tRNA-Tyr [K14236]
CWR52_02610: tRNA-Val [K14237]
CWR52_02615: tRNA-Val [K14237]
CWR52_05755: tRNA-Val [K14237]
CWR52_19025: tRNA-Val [K14237]
CWR52_19030: tRNA-Val [K14237]
CWR52_19035: tRNA-Val [K14237]
CWR52_12135: tRNA-Sec [K14238]
